Lysosome - Nocardia farcinica NCTC11134
KEGG pathway nfr04142
Organism: Nocardia farcinica NCTC11134 (Prokaryotes > Bacteria > Actinomycetota > Nocardia)
Derived from the reference map by orthology, which does not show that the pathway is active here.
Only part of this genome's gene assignments is listed here.
Class: Cellular Processes > Transport and catabolism

## Genes
ERS450000_05450: Calcineurin-like phosphoesterase [K14379; EC 3.1.3.2]
